A KEGG organism pathway
Organism: Escherichia coli UMNK88 (ETEC, porcine) (Prokaryotes > Bacteria > Enterobacteria > Escherichia)
The steps and any description are KEGG's general ones. This genome's genes are matched to them by orthology.

Reaction sequence 1:
1) Pyruvate => (S)-2-Acetolactate. (S)-2-Acetolactate + CO2 <=> 2 Pyruvate (R00226, EC 2.2.1.6). Catalysed by acetolactate synthase I/II/III large subunit: ilvB (UMNK88_4480), ilvB (UMNK88_4578), ilvI (UMNK88_76); acetolactate synthase I/III small subunit: ilvN (UMNK88_4479), ilvN (UMNK88_77); acetolactate synthase II small subunit: UMNK88_4579.
2) (S)-2-Acetolactate <=> 3-Hydroxy-3-methyl-2-oxobutanoic acid (R05071, EC 1.1.1.86). Catalysed by ketol-acid reductoisomerase: ilvC (UMNK88_4584).
3) 3-Hydroxy-3-methyl-2-oxobutanoic acid => (R)-2,3-Dihydroxy-3-methylbutanoate. (R)-2,3-Dihydroxy-3-methylbutanoate + NADP+ <=> 3-Hydroxy-3-methyl-2-oxobutanoic acid + NADPH + H+ (R04440, EC 1.1.1.86). Catalysed by ketol-acid reductoisomerase: ilvC.
  Alternative to steps 2-3: (S)-2-Acetolactate => (R)-2,3-Dihydroxy-3-methylbutanoate. (R)-2,3-Dihydroxy-3-methylbutanoate + NADP+ <=> (S)-2-Acetolactate + NADPH + H+ (R04439, EC 1.1.1.86). Catalysed by ketol-acid reductoisomerase: ilvC.
4) (R)-2,3-Dihydroxy-3-methylbutanoate => 3-Methyl-2-oxobutanoic acid. (R)-2,3-Dihydroxy-3-methylbutanoate <=> 3-Methyl-2-oxobutanoic acid + H2O (R04441, EC 4.2.1.9). Catalysed by dihydroxy-acid dehydratase: ilvD (UMNK88_4581).
5) 3-Methyl-2-oxobutanoic acid <=> L-Valine. L-Valine + 2-Oxoglutarate <=> 3-Methyl-2-oxobutanoic acid + L-Glutamate (R01214, EC 2.6.1.42). Catalysed by branched-chain amino acid aminotransferase: ilvE (UMNK88_4580).
6) New starting compound: 2-Oxobutanoate => (S)-2-Aceto-2-hydroxybutanoate. Pyruvate + 2-Oxobutanoate <=> (S)-2-Aceto-2-hydroxybutanoate + CO2 (R08648, EC 2.2.1.6). Catalysed by acetolactate synthase I/II/III large subunit: ilvB, ilvI; acetolactate synthase I/III small subunit: ilvN; acetolactate synthase II small subunit: UMNK88_4579.
7) (S)-2-Aceto-2-hydroxybutanoate <=> (R)-3-Hydroxy-3-methyl-2-oxopentanoate (R05069, EC 1.1.1.86). Catalysed by ketol-acid reductoisomerase: ilvC.
8) (R)-3-Hydroxy-3-methyl-2-oxopentanoate => (R)-2,3-Dihydroxy-3-methylpentanoate. (R)-2,3-Dihydroxy-3-methylpentanoate + NADP+ <=> (R)-3-Hydroxy-3-methyl-2-oxopentanoate + NADPH + H+ (R05068, EC 1.1.1.86). Catalysed by ketol-acid reductoisomerase: ilvC.
9) (R)-2,3-Dihydroxy-3-methylpentanoate => (S)-3-Methyl-2-oxopentanoic acid. (R)-2,3-Dihydroxy-3-methylpentanoate <=> (S)-3-Methyl-2-oxopentanoic acid + H2O (R05070, EC 4.2.1.9). Catalysed by dihydroxy-acid dehydratase: ilvD.
10) (S)-3-Methyl-2-oxopentanoic acid <=> L-Isoleucine. L-Isoleucine + 2-Oxoglutarate <=> (S)-3-Methyl-2-oxopentanoic acid + L-Glutamate (R02199, EC 2.6.1.42). Catalysed by branched-chain amino acid aminotransferase: ilvE.

Reaction sequence 2:
1) L-Aspartate => 4-Phospho-L-aspartate. ATP + L-Aspartate <=> ADP + 4-Phospho-L-aspartate (R00480, EC 2.7.2.4). Catalysed by aspartate kinase: UMNK88_4876; bifunctional aspartokinase / homoserine dehydrogenase 1: UMNK88_1; bifunctional aspartokinase / homoserine dehydrogenase 2: UMNK88_4778.
2) 4-Phospho-L-aspartate => L-Aspartate 4-semialdehyde. L-Aspartate 4-semialdehyde + Orthophosphate + NADP+ <=> 4-Phospho-L-aspartate + NADPH + H+ (R02291, EC 1.2.1.11). Catalysed by aspartate-semialdehyde dehydrogenase: asd (UMNK88_4203).
3) L-Aspartate 4-semialdehyde => (2S,4S)-4-Hydroxy-2,3,4,5-tetrahydrodipicolinate. L-Aspartate 4-semialdehyde + Pyruvate <=> (2S,4S)-4-Hydroxy-2,3,4,5-tetrahydrodipicolinate + H2O (R10147, EC 4.3.3.7). Catalysed by 4-hydroxy-tetrahydrodipicolinate synthase: dapA (UMNK88_3073).
4) (2S,4S)-4-Hydroxy-2,3,4,5-tetrahydrodipicolinate => 2,3,4,5-Tetrahydrodipicolinate. 2,3,4,5-Tetrahydrodipicolinate + NAD+ + H2O <=> (2S,4S)-4-Hydroxy-2,3,4,5-tetrahydrodipicolinate + NADH + H+ (R04198, EC 1.17.1.8). Catalysed by 4-hydroxy-tetrahydrodipicolinate reductase: dapB (UMNK88_29). Alternatively: 2,3,4,5-Tetrahydrodipicolinate + NADP+ + H2O <=> (2S,4S)-4-Hydroxy-2,3,4,5-tetrahydrodipicolinate + NADPH + H+ (R04199, EC 1.17.1.8). Catalysed by 4-hydroxy-tetrahydrodipicolinate reductase: dapB.
5) 2,3,4,5-Tetrahydrodipicolinate => N-Succinyl-2-L-amino-6-oxoheptanedioate. Succinyl-CoA + 2,3,4,5-Tetrahydrodipicolinate + H2O <=> CoA + N-Succinyl-2-L-amino-6-oxoheptanedioate (R04365, EC 2.3.1.117). Catalysed by 2,3,4,5-tetrahydropyridine-2,6-dicarboxylate N-succinyltransferase: dapD (UMNK88_169).
6) N-Succinyl-2-L-amino-6-oxoheptanedioate => N-Succinyl-LL-2,6-diaminoheptanedioate. N-Succinyl-LL-2,6-diaminoheptanedioate + 2-Oxoglutarate <=> N-Succinyl-2-L-amino-6-oxoheptanedioate + L-Glutamate (R04475, EC 2.6.1.17). Catalysed by acetylornithine/N-succinyldiaminopimelate aminotransferase: astC (UMNK88_4124).
7) N-Succinyl-LL-2,6-diaminoheptanedioate => LL-2,6-Diaminoheptanedioate. N-Succinyl-LL-2,6-diaminoheptanedioate + H2O <=> Succinate + LL-2,6-Diaminoheptanedioate (R02734, EC 3.5.1.18). Catalysed by succinyl-diaminopimelate desuccinylase: dapE (UMNK88_3066).
8) LL-2,6-Diaminoheptanedioate <=> meso-2,6-Diaminoheptanedioate (R02735, EC 5.1.1.7). Catalysed by diaminopimelate epimerase: dapF (UMNK88_4621).
9) meso-2,6-Diaminoheptanedioate => L-Lysine. meso-2,6-Diaminoheptanedioate <=> L-Lysine + CO2 (R00451, EC 4.1.1.20). Catalysed by diaminopimelate decarboxylase: lysA (UMNK88_3523).

Reaction sequence 3 (genes listed for only part of it):
1) L-Aspartate => 4-Phospho-L-aspartate. Reaction R00480 (UMNK88_4876, UMNK88_1, UMNK88_4778), as in step 1 of reaction sequence 2.
2) 4-Phospho-L-aspartate => L-Aspartate 4-semialdehyde. Reaction R02291 (asd), as in step 2 of reaction sequence 2.
3) L-Aspartate 4-semialdehyde => L-Homoserine. L-Homoserine + NAD+ <=> L-Aspartate 4-semialdehyde + NADH + H+ (R01773, EC 1.1.1.3). Catalysed by bifunctional aspartokinase / homoserine dehydrogenase 1: UMNK88_1; bifunctional aspartokinase / homoserine dehydrogenase 2: UMNK88_4778. Alternatively: L-Homoserine + NADP+ <=> L-Aspartate 4-semialdehyde + NADPH + H+ (R01775, EC 1.1.1.3). Catalysed by bifunctional aspartokinase / homoserine dehydrogenase 1: UMNK88_1; bifunctional aspartokinase / homoserine dehydrogenase 2: UMNK88_4778.
4) L-Homoserine => O-Succinyl-L-homoserine. Succinyl-CoA + L-Homoserine <=> CoA + O-Succinyl-L-homoserine (R01777, EC 2.3.1.46). Catalysed by homoserine O-succinyltransferase/O-acetyltransferase: metA (UMNK88_4857).
5) O-Succinyl-L-homoserine => L-Cystathionine. O-Succinyl-L-homoserine + L-Cysteine <=> L-Cystathionine + Succinate (R03260, EC 2.5.1.48). Catalysed by cystathionine gamma-synthase: metB (UMNK88_4777).
6) From the product of step 3: L-Homoserine => O-Phospho-L-homoserine. ATP + L-Homoserine <=> ADP + O-Phospho-L-homoserine (R01771, EC 2.7.1.39). Catalysed by homoserine kinase: thrB (UMNK88_2).
7) O-Phospho-L-homoserine => L-Cystathionine. Reaction R13363. No gene is listed for this step.
8) L-Cystathionine => L-Homocysteine. L-Cystathionine + H2O <=> L-Homocysteine + Ammonia + Pyruvate (R01286, EC 4.4.1.13). Catalysed by cysteine-S-conjugate beta-lyase: metC (UMNK88_3762); cysteine-S-conjugate beta-lyase: UMNK88_2081.
9) L-Homocysteine => L-Methionine. 5-Methyltetrahydrofolate + L-Homocysteine <=> Tetrahydrofolate + L-Methionine (R00946, EC 2.1.1.13). Catalysed by 5-methyltetrahydrofolate--homocysteine methyltransferase: metH (UMNK88_4864). Alternatively: 5-Methyltetrahydropteroyltri-L-glutamate + L-Homocysteine <=> Tetrahydropteroyltri-L-glutamate + L-Methionine (R04405, EC 2.1.1.14). Catalysed by 5-methyltetrahydropteroyltriglutamate--homocysteine methyltransferase: metE (UMNK88_4641).

Reaction sequence 4:
1) 5-Phospho-alpha-D-ribose 1-diphosphate => 1-(5-Phospho-D-ribosyl)-ATP. 1-(5-Phospho-D-ribosyl)-ATP + Diphosphate <=> ATP + 5-Phospho-alpha-D-ribose 1-diphosphate (R01071, EC 2.4.2.17). Catalysed by ATP phosphoribosyltransferase: hisG (UMNK88_2567).
2) 1-(5-Phospho-D-ribosyl)-ATP => Phosphoribosyl-AMP. 1-(5-Phospho-D-ribosyl)-ATP + H2O <=> Phosphoribosyl-AMP + Diphosphate (R04035, EC 3.6.1.31). Catalysed by phosphoribosyl-AMP cyclohydrolase / phosphoribosyl-ATP pyrophosphohydrolase: hisE (UMNK88_2574).
3) Phosphoribosyl-AMP => 5-(5-Phospho-D-ribosylaminoformimino)-1-(5-phosphoribosyl)-imidazole-4-carboxamide. Phosphoribosyl-AMP + H2O <=> 5-(5-Phospho-D-ribosylaminoformimino)-1-(5-phosphoribosyl)-imidazole-4-carboxamide (R04037, EC 3.5.4.19). Catalysed by phosphoribosyl-AMP cyclohydrolase / phosphoribosyl-ATP pyrophosphohydrolase: hisE.
4) 5-(5-Phospho-D-ribosylaminoformimino)-1-(5-phosphoribosyl)-imidazole-4-carboxamide <=> N-(5'-Phospho-D-1'-ribulosylformimino)-5-amino-1-(5''-phospho-D-ribosyl)-4-imidazolecarboxamide (R04640, EC 5.3.1.16). Catalysed by phosphoribosylformimino-5-aminoimidazole carboxamide ribotide isomerase: hisA (UMNK88_2572).
5) N-(5'-Phospho-D-1'-ribulosylformimino)-5-amino-1-(5''-phospho-D-ribosyl)-4-imidazolecarboxamide => D-erythro-1-(Imidazol-4-yl)glycerol 3-phosphate. N-(5'-Phospho-D-1'-ribulosylformimino)-5-amino-1-(5''-phospho-D-ribosyl)-4-imidazolecarboxamide + L-Glutamine <=> D-erythro-1-(Imidazol-4-yl)glycerol 3-phosphate + 1-(5'-Phosphoribosyl)-5-amino-4-imidazolecarboxamide + L-Glutamate (R04558, EC 4.3.2.10). Catalysed by imidazole glycerol-phosphate synthase subunit HisF: hisF (UMNK88_2573); imidazole glycerol-phosphate synthase subunit HisH: hisH (UMNK88_2571).
6) D-erythro-1-(Imidazol-4-yl)glycerol 3-phosphate => 3-(Imidazol-4-yl)-2-oxopropyl phosphate. D-erythro-1-(Imidazol-4-yl)glycerol 3-phosphate <=> 3-(Imidazol-4-yl)-2-oxopropyl phosphate + H2O (R03457, EC 4.2.1.19). Catalysed by imidazoleglycerol-phosphate dehydratase / histidinol-phosphatase: hisB (UMNK88_2570).
7) 3-(Imidazol-4-yl)-2-oxopropyl phosphate => L-Histidinol phosphate. L-Histidinol phosphate + 2-Oxoglutarate <=> 3-(Imidazol-4-yl)-2-oxopropyl phosphate + L-Glutamate (R03243, EC 2.6.1.9). Catalysed by histidinol-phosphate aminotransferase: hisC (UMNK88_2569).
8) L-Histidinol phosphate => L-Histidinol. L-Histidinol phosphate + H2O <=> L-Histidinol + Orthophosphate (R03013, EC 3.1.3.15). Catalysed by imidazoleglycerol-phosphate dehydratase / histidinol-phosphatase: hisB.
9) L-Histidinol => L-Histidinal. L-Histidinol + NAD+ <=> L-Histidinal + NADH + H+ (R03012, EC 1.1.1.23). Catalysed by histidinol dehydrogenase: hisD (UMNK88_2568).
10) L-Histidinal => L-Histidine. L-Histidinal + H2O + NAD+ <=> L-Histidine + NADH + H+ (R01163, EC 1.1.1.23). Catalysed by histidinol dehydrogenase: hisD.

Reaction sequence 5:
1) Phosphoenolpyruvate + D-Erythrose 4-phosphate => 2-Dehydro-3-deoxy-D-arabino-heptonate 7-phosphate. Phosphoenolpyruvate + D-Erythrose 4-phosphate + H2O <=> 2-Dehydro-3-deoxy-D-arabino-heptonate 7-phosphate + Orthophosphate (R01826, EC 2.5.1.54). Catalysed by 3-deoxy-7-phosphoheptulonate synthase: UMNK88_2167, UMNK88_3254, UMNK88_792.
2) 2-Dehydro-3-deoxy-D-arabino-heptonate 7-phosphate => 3-Dehydroquinate. 2-Dehydro-3-deoxy-D-arabino-heptonate 7-phosphate <=> 3-Dehydroquinate + Orthophosphate (R03083, EC 4.2.3.4). Catalysed by 3-dehydroquinate synthase: aroB (UMNK88_4155).
3) 3-Dehydroquinate => 3-Dehydroshikimate. 3-Dehydroquinate <=> 3-Dehydroshikimate + H2O (R03084, EC 4.2.1.10). Catalysed by 3-dehydroquinate dehydratase I: aroD (UMNK88_2156).
4) 3-Dehydroshikimate => Shikimate. Shikimate + NADP+ <=> 3-Dehydroshikimate + NADPH + H+ (R02413, EC 1.1.1.25). Catalysed by shikimate dehydrogenase: aroE (UMNK88_4042).
5) Shikimate => Shikimate 3-phosphate. ATP + Shikimate <=> ADP + Shikimate 3-phosphate (R02412, EC 2.7.1.71). Catalysed by shikimate kinase: UMNK88_4156, UMNK88_437.
6) Shikimate 3-phosphate => 5-O-(1-Carboxyvinyl)-3-phosphoshikimate. Phosphoenolpyruvate + Shikimate 3-phosphate <=> Orthophosphate + 5-O-(1-Carboxyvinyl)-3-phosphoshikimate (R03460, EC 2.5.1.19). Catalysed by 3-phosphoshikimate 1-carboxyvinyltransferase: aroA (UMNK88_1060).
7) 5-O-(1-Carboxyvinyl)-3-phosphoshikimate => Chorismate. 5-O-(1-Carboxyvinyl)-3-phosphoshikimate <=> Chorismate + Orthophosphate (R01714, EC 4.2.3.5). Catalysed by chorismate synthase: aroC (UMNK88_2882).

Reaction sequence 6:
1) Chorismate => Anthranilate. Chorismate + Ammonia <=> Anthranilate + Pyruvate + H2O (R00985, EC 4.1.3.27). Catalysed by anthranilate synthase component I: trpE (UMNK88_1594); anthranilate synthase/phosphoribosyltransferase: trpD (UMNK88_1593). Alternatively: Chorismate + L-Glutamine <=> Anthranilate + Pyruvate + L-Glutamate (R00986, EC 4.1.3.27). Catalysed by anthranilate synthase component I: trpE; anthranilate synthase/phosphoribosyltransferase: trpD.
2) Anthranilate => N-(5-Phospho-D-ribosyl)anthranilate. N-(5-Phospho-D-ribosyl)anthranilate + Diphosphate <=> Anthranilate + 5-Phospho-alpha-D-ribose 1-diphosphate (R01073, EC 2.4.2.18). Catalysed by anthranilate synthase/phosphoribosyltransferase: trpD.
3) N-(5-Phospho-D-ribosyl)anthranilate <=> 1-(2-Carboxyphenylamino)-1-deoxy-D-ribulose 5-phosphate (R03509, EC 5.3.1.24). Catalysed by indole-3-glycerol phosphate synthase / phosphoribosylanthranilate isomerase: UMNK88_1592.
4) 1-(2-Carboxyphenylamino)-1-deoxy-D-ribulose 5-phosphate => Indoleglycerol phosphate. 1-(2-Carboxyphenylamino)-1-deoxy-D-ribulose 5-phosphate <=> Indoleglycerol phosphate + CO2 + H2O (R03508, EC 4.1.1.48). Catalysed by indole-3-glycerol phosphate synthase / phosphoribosylanthranilate isomerase: UMNK88_1592.
5) Indoleglycerol phosphate => L-Tryptophan. L-Serine + Indoleglycerol phosphate <=> L-Tryptophan + D-Glyceraldehyde 3-phosphate + H2O (R02722, EC 4.2.1.20). Catalysed by tryptophan synthase alpha chain: trpA (UMNK88_1590); tryptophan synthase beta chain: trpB (UMNK88_1591).

Reaction sequence 7:
1) Glycerone phosphate <=> D-Glyceraldehyde 3-phosphate. D-Glyceraldehyde 3-phosphate <=> Glycerone phosphate (R01015, EC 5.3.1.1). Catalysed by triosephosphate isomerase (TIM): tpiA (UMNK88_4756).
2) D-Glyceraldehyde 3-phosphate <=> 3-Phospho-D-glyceroyl phosphate. D-Glyceraldehyde 3-phosphate + Orthophosphate + NAD+ <=> 3-Phospho-D-glyceroyl phosphate + NADH + H+ (R01061, EC 1.2.1.12). Catalysed by glyceraldehyde 3-phosphate dehydrogenase (phosphorylating): UMNK88_1816, gap (UMNK88_2244).
3) 3-Phospho-D-glyceroyl phosphate <=> 3-Phospho-D-glycerate. ATP + 3-Phospho-D-glycerate <=> ADP + 3-Phospho-D-glyceroyl phosphate (R01512, EC 2.7.2.3). Catalysed by phosphoglycerate kinase: UMNK88_3622.
4) 3-Phospho-D-glycerate <=> 2-Phospho-D-glycerate. 2-Phospho-D-glycerate <=> 3-Phospho-D-glycerate (R01518, EC 5.4.2.11, 5.4.2.12). Catalysed by 2,3-bisphosphoglycerate-dependent phosphoglycerate mutase: UMNK88_793; 2,3-bisphosphoglycerate-independent phosphoglycerate mutase: gpmI (UMNK88_4399); 2,3-bisphosphoglycerate-dependent phosphoglycerate mutase: UMNK88_5315.
5) 2-Phospho-D-glycerate <=> Phosphoenolpyruvate. 2-Phospho-D-glycerate <=> Phosphoenolpyruvate + H2O (R00658, EC 4.2.1.11). Catalysed by enolase 1/2/3: eno (UMNK88_3462).
6) Phosphoenolpyruvate => Pyruvate. ATP + Pyruvate <=> ADP + Phosphoenolpyruvate (R00200, EC 2.7.1.40). Catalysed by pyruvate kinase: pyk (UMNK88_2139), pyk (UMNK88_2326).

Reaction sequence 8:
1) L-Glutamate => N-Acetyl-L-glutamate. Acetyl-CoA + L-Glutamate <=> CoA + N-Acetyl-L-glutamate (R00259, EC 2.3.1.1). Catalysed by amino-acid N-acetyltransferase: argA (UMNK88_3502).
2) N-Acetyl-L-glutamate => N-Acetyl-L-glutamate 5-phosphate. ATP + N-Acetyl-L-glutamate <=> ADP + N-Acetyl-L-glutamate 5-phosphate (R02649, EC 2.7.2.8). Catalysed by acetylglutamate kinase: argB (UMNK88_4797).
3) N-Acetyl-L-glutamate 5-phosphate => N-Acetyl-L-glutamate 5-semialdehyde. N-Acetyl-L-glutamate 5-semialdehyde + Orthophosphate + NADP+ <=> N-Acetyl-L-glutamate 5-phosphate + NADPH + H+ (R03443, EC 1.2.1.38). Catalysed by N-acetyl-gamma-glutamyl-phosphate reductase: argC (UMNK88_4796).
4) N-Acetyl-L-glutamate 5-semialdehyde => N-Acetylornithine. N-Acetylornithine + 2-Oxoglutarate <=> N-Acetyl-L-glutamate 5-semialdehyde + L-Glutamate (R02283, EC 2.6.1.11). Catalysed by acetylornithine/N-succinyldiaminopimelate aminotransferase: astC.
5) N-Acetylornithine => L-Ornithine. N-Acetylornithine + H2O <=> Acetate + L-Ornithine (R00669, EC 3.5.1.16). Catalysed by acetylornithine deacetylase: argE (UMNK88_4795).

Reaction sequence 9:
1) D-Fructose 6-phosphate + D-Glyceraldehyde 3-phosphate <=> D-Erythrose 4-phosphate + D-Xylulose 5-phosphate (R01067, EC 2.2.1.1). Catalysed by transketolase: tkt (UMNK88_3059), tkt (UMNK88_3631).
2) D-Erythrose 4-phosphate + D-Fructose 6-phosphate <=> Sedoheptulose 7-phosphate + D-Glyceraldehyde 3-phosphate. Sedoheptulose 7-phosphate + D-Glyceraldehyde 3-phosphate <=> D-Erythrose 4-phosphate + D-Fructose 6-phosphate (R08575, EC 2.2.1.2). Catalysed by transaldolase: tal (UMNK88_3058), talB (UMNK88_7).
3) Sedoheptulose 7-phosphate + D-Glyceraldehyde 3-phosphate <=> D-Ribose 5-phosphate + D-Xylulose 5-phosphate (R01641, EC 2.2.1.1). Catalysed by transketolase: tkt.
4) D-Xylulose 5-phosphate <=> D-Ribulose 5-phosphate. D-Ribulose 5-phosphate <=> D-Xylulose 5-phosphate (R01529, EC 5.1.3.1). Catalysed by ribulose-phosphate 3-epimerase: rpe (UMNK88_4152).
5) D-Ribulose 5-phosphate <=> D-Ribose 5-phosphate. D-Ribose 5-phosphate <=> D-Ribulose 5-phosphate (R01056, EC 5.3.1.6). Catalysed by ribose 5-phosphate isomerase A: rpiA (UMNK88_3609); ribose 5-phosphate isomerase B: rpiB (UMNK88_4955).

Reaction sequence 10:
1) 3-Phospho-D-glycerate <=> 3-Phosphonooxypyruvate. 3-Phospho-D-glycerate + NAD+ <=> 3-Phosphonooxypyruvate + NADH + H+ (R01513, EC 1.1.1.95). Catalysed by D-3-phosphoglycerate dehydrogenase / 2-oxoglutarate reductase: UMNK88_3607.
2) 3-Phosphonooxypyruvate <=> O-Phospho-L-serine. O-Phospho-L-serine + 2-Oxoglutarate <=> 3-Phosphonooxypyruvate + L-Glutamate (R04173, EC 2.6.1.52). Catalysed by phosphoserine aminotransferase: serC (UMNK88_1059).
3) O-Phospho-L-serine => L-Serine. O-Phospho-L-serine + H2O <=> L-Serine + Orthophosphate (R00582, EC 3.1.3.3). Catalysed by phosphoserine phosphatase: serB (UMNK88_5307).

Reaction sequence 11:
1) Chorismate <=> Prephenate (R01715, EC 5.4.99.5). Catalysed by chorismate mutase / prephenate dehydratase: UMNK88_3252; chorismate mutase / prephenate dehydrogenase: tyrA (UMNK88_3253).
2) Prephenate => Phenylpyruvate. Prephenate <=> Phenylpyruvate + H2O + CO2 (R01373, EC 4.2.1.51). Catalysed by chorismate mutase / prephenate dehydratase: UMNK88_3252.
3) Phenylpyruvate => L-Phenylalanine. L-Phenylalanine + 2-Oxoglutarate <=> Phenylpyruvate + L-Glutamate (R00694, EC 2.6.1.1, 2.6.1.57, 2.6.1.9). Catalysed by aspartate aminotransferase: UMNK88_1081; histidinol-phosphate aminotransferase: hisC; aromatic-amino-acid transaminase: UMNK88_4910.

Reaction sequence 12:
1) Chorismate => Prephenate. Reaction R01715 (UMNK88_3252, tyrA), as in step 1 of reaction sequence 11.
2) Prephenate => 3-(4-Hydroxyphenyl)pyruvate. Prephenate + NAD+ <=> 3-(4-Hydroxyphenyl)pyruvate + CO2 + NADH + H+ (R01728, EC 1.3.1.12). Catalysed by chorismate mutase / prephenate dehydrogenase: tyrA.
3) 3-(4-Hydroxyphenyl)pyruvate => L-Tyrosine. L-Tyrosine + 2-Oxoglutarate <=> 3-(4-Hydroxyphenyl)pyruvate + L-Glutamate (R00734, EC 2.6.1.1, 2.6.1.57, 2.6.1.9). Catalysed by aspartate aminotransferase: UMNK88_1081; histidinol-phosphate aminotransferase: hisC; aromatic-amino-acid transaminase: UMNK88_4910.

Reaction sequence 13:
1) Oxaloacetate + Acetyl-CoA => Citrate. Citrate + CoA <=> Acetyl-CoA + H2O + Oxaloacetate (R00351, EC 2.3.3.1, 2.3.3.5). Catalysed by citrate synthase: gltA (UMNK88_756); 2-methylcitrate synthase: UMNK88_381.
2) Citrate => Isocitrate. Citrate <=> cis-Aconitate + H2O (R01325, EC 4.2.1.3). Catalysed by aconitate hydratase: acnA (UMNK88_1607), UMNK88_811; aconitate hydratase 2 / 2-methylisocitrate dehydratase: acnB (UMNK88_116). Then: Isocitrate <=> cis-Aconitate + H2O (R01900, EC 4.2.1.3). Catalysed by aconitate hydratase: acnA, UMNK88_811; aconitate hydratase 2 / 2-methylisocitrate dehydratase: acnB. Alternatively: Citrate <=> Isocitrate (R01324, EC 4.2.1.3). Catalysed by aconitate hydratase: acnA, UMNK88_811; aconitate hydratase 2 / 2-methylisocitrate dehydratase: acnB.
3) Isocitrate => 2-Oxoglutarate. Isocitrate + NADP+ <=> Oxalosuccinate + NADPH + H+ (R01899, EC 1.1.1.42). Catalysed by isocitrate dehydrogenase: icd (UMNK88_1468). Then: Oxalosuccinate <=> 2-Oxoglutarate + CO2 (R00268, EC 1.1.1.42). Catalysed by isocitrate dehydrogenase: icd. Alternatively: Isocitrate + NADP+ <=> 2-Oxoglutarate + CO2 + NADPH + H+ (R00267, EC 1.1.1.42). Catalysed by isocitrate dehydrogenase: icd.

Reaction sequence 14:
1) L-Glutamate => L-Glutamyl 5-phosphate. ATP + L-Glutamate <=> ADP + L-Glutamyl 5-phosphate (R00239, EC 2.7.2.11). Catalysed by glutamate 5-kinase: proB (UMNK88_276).
2) L-Glutamyl 5-phosphate => L-Glutamate 5-semialdehyde. L-Glutamate 5-semialdehyde + Orthophosphate + NADP+ <=> L-Glutamyl 5-phosphate + NADPH + H+ (R03313, EC 1.2.1.41). Catalysed by glutamate-5-semialdehyde dehydrogenase: proA (UMNK88_277).
3) L-Glutamate 5-semialdehyde => (S)-1-Pyrroline-5-carboxylate. L-Glutamate 5-semialdehyde <=> (S)-1-Pyrroline-5-carboxylate + H2O (R03314). Non-enzymatic.
4) (S)-1-Pyrroline-5-carboxylate => L-Proline. L-Proline + NADP+ <=> (S)-1-Pyrroline-5-carboxylate + NADPH + H+ (R01251, EC 1.5.1.2). Catalysed by pyrroline-5-carboxylate reductase: proC (UMNK88_435).

Reaction sequence 15:
1) Carbamoyl phosphate + L-Ornithine => L-Citrulline. Carbamoyl phosphate + L-Ornithine <=> Orthophosphate + L-Citrulline (R01398, EC 2.1.3.3). Catalysed by ornithine carbamoyltransferase: argF (UMNK88_5199).
2) L-Citrulline + L-Aspartate => N-(L-Arginino)succinate. ATP + L-Citrulline + L-Aspartate <=> AMP + Diphosphate + N-(L-Arginino)succinate (R01954, EC 6.3.4.5). Catalysed by argininosuccinate synthase: argG (UMNK88_3933).
3) N-(L-Arginino)succinate => L-Arginine + Fumarate. N-(L-Arginino)succinate <=> Fumarate + L-Arginine (R01086, EC 4.3.2.1). Catalysed by argininosuccinate lyase: argH (UMNK88_4798).

Reaction sequence 16:
1) L-Serine => O-Acetyl-L-serine. L-Serine + Acetyl-CoA <=> O-Acetyl-L-serine + CoA (R00586, EC 2.3.1.30). Catalysed by serine O-acetyltransferase: cysE (UMNK88_4394).
2) O-Acetyl-L-serine + Hydrogen sulfide => L-Cysteine. O-Acetyl-L-serine + Hydrogen sulfide <=> L-Cysteine + Acetate (R00897, EC 2.5.1.47). Catalysed by cysteine synthase: cysK (UMNK88_3016).

Reaction sequence 17 (genes listed for only part of it):
1) Pyruvate => (R)-2-Methylmalate. Reaction R07399. No gene is listed for this step.
2) (R)-2-Methylmalate => 2-Methylmaleate. (R)-2-Methylmalate <=> 2-Methylmaleate + H2O (R03896, EC 4.2.1.35). Catalysed by 3-isopropylmalate/(R)-2-methylmalate dehydratase large subunit: leuC (UMNK88_71); 3-isopropylmalate/(R)-2-methylmalate dehydratase small subunit: leuD (UMNK88_70).
3) 2-Methylmaleate => D-erythro-3-Methylmalate. 2-Methylmaleate + H2O <=> D-erythro-3-Methylmalate (R03898, EC 4.2.1.35). Catalysed by 3-isopropylmalate/(R)-2-methylmalate dehydratase large subunit: leuC; 3-isopropylmalate/(R)-2-methylmalate dehydratase small subunit: leuD.
4) D-erythro-3-Methylmalate => 2-Oxobutanoate. 2-Oxobutanoate + CO2 + NADH + H+ <=> D-erythro-3-Methylmalate + NAD+ (R00994, EC 1.1.1.85). Catalysed by 3-isopropylmalate dehydrogenase: leuB (UMNK88_72).

Reaction sequence 18 (genes listed for only part of it):
1) L-Methionine => S-Adenosyl-L-methionine. Orthophosphate + Diphosphate + S-Adenosyl-L-methionine <=> ATP + L-Methionine + H2O (R00177, EC 2.5.1.6). Catalysed by S-adenosylmethionine synthetase: metK (UMNK88_3638).
2) S-Adenosyl-L-methionine => S-Adenosyl-L-homocysteine. Reaction R10404. No gene is listed for this step.
3) S-Adenosyl-L-homocysteine => S-Ribosyl-L-homocysteine. S-Adenosyl-L-homocysteine + H2O <=> S-Ribosyl-L-homocysteine + Adenine (R00194, EC 3.2.2.9). Catalysed by adenosylhomocysteine nucleosidase: mtnN (UMNK88_163).
4) S-Ribosyl-L-homocysteine => L-Homocysteine. S-Ribosyl-L-homocysteine <=> (S)-4,5-Dihydroxypentane-2,3-dione + L-Homocysteine (R01291, EC 4.4.1.21). Catalysed by S-ribosylhomocysteine lyase: UMNK88_3357.
5) L-Homocysteine => L-Cystathionine. Reaction R10305. No gene is listed for this step.
6) L-Cystathionine => L-Cysteine. Reaction R01001. No gene is listed for this step.

Reaction sequence 19 (genes listed for only part of it):
1) D-Ribulose 5-phosphate + Formaldehyde <=> D-arabino-Hex-3-ulose 6-phosphate. Reaction R05338. No gene is listed for this step.
2) D-arabino-Hex-3-ulose 6-phosphate <=> D-Fructose 6-phosphate. Reaction R05339. No gene is listed for this step.
3) D-Fructose 6-phosphate <=> D-Fructose 1,6-bisphosphate. ATP + D-Fructose 6-phosphate <=> ADP + D-Fructose 1,6-bisphosphate (R00756, EC 2.7.1.11). Catalysed by 6-phosphofructokinase 1: pfkA (UMNK88_4753); 6-phosphofructokinase 2: pfkB (UMNK88_2187).
4) D-Fructose 1,6-bisphosphate <=> D-Glyceraldehyde 3-phosphate. D-Fructose 1,6-bisphosphate <=> Glycerone phosphate + D-Glyceraldehyde 3-phosphate (R01068, EC 4.1.2.13). Catalysed by fructose-bisphosphate aldolase, class II: fbaA (UMNK88_3621); fructose-bisphosphate aldolase, class I: UMNK88_2640.

Further reactions:
  N-Acetyl-L-citrulline => L-Citrulline. N-Acetyl-L-citrulline + H2O <=> Acetate + L-Citrulline (R09107, EC 3.5.1.16). Catalysed by acetylornithine deacetylase: argE.
  L-Threonine => 2-Oxobutanoate. L-Threonine <=> 2-Oxobutanoate + Ammonia (R00996, EC 4.3.1.19). Catalysed by threonine dehydratase: UMNK88_3872, ilvA (UMNK88_4582).
  O-Phospho-L-homoserine => L-Threonine. O-Phospho-L-homoserine + H2O <=> L-Threonine + Orthophosphate (R01466, EC 4.2.3.1). Catalysed by threonine synthase: thrC (UMNK88_3).
  Prephenate => L-Arogenate. Oxaloacetate + L-Arogenate <=> L-Aspartate + Prephenate (R01731, EC 2.6.1.57). Catalysed by aromatic-amino-acid transaminase: UMNK88_4910.
  L-Arogenate => L-Phenylalanine. L-Arogenate <=> L-Phenylalanine + H2O + CO2 (R00691, EC 4.2.1.51). Catalysed by chorismate mutase / prephenate dehydratase: UMNK88_3252.
  D-Ribose 5-phosphate => 5-Phospho-alpha-D-ribose 1-diphosphate. ATP + D-Ribose 5-phosphate <=> AMP + 5-Phospho-alpha-D-ribose 1-diphosphate (R01049, EC 2.7.6.1). Catalysed by ribose-phosphate pyrophosphokinase: prs (UMNK88_1523).
  3-Methyl-2-oxobutanoic acid => alpha-Isopropylmalate. alpha-Isopropylmalate + CoA <=> Acetyl-CoA + 3-Methyl-2-oxobutanoic acid + H2O (R01213, EC 2.3.3.13). Catalysed by 2-isopropylmalate synthase: leuA (UMNK88_73).
  alpha-Isopropylmalate => (2R,3S)-3-Isopropylmalate. (2R,3S)-3-Isopropylmalate <=> alpha-Isopropylmalate (R10170, EC 4.2.1.33). Catalysed by 3-isopropylmalate/(R)-2-methylmalate dehydratase large subunit: leuC; 3-isopropylmalate/(R)-2-methylmalate dehydratase small subunit: leuD.
  (2R,3S)-3-Isopropylmalate => 4-Methyl-2-oxopentanoate. (2R,3S)-3-Isopropylmalate + NAD+ <=> 4-Methyl-2-oxopentanoate + CO2 + NADH + H+ (R10052, EC 1.1.1.85). Catalysed by 3-isopropylmalate dehydrogenase: leuB.
  L-Aspartate <=> Oxaloacetate. L-Aspartate + 2-Oxoglutarate <=> Oxaloacetate + L-Glutamate (R00355, EC 2.6.1.1). Catalysed by aspartate aminotransferase: UMNK88_1081.
  L-Aspartate => L-Asparagine. ATP + L-Aspartate + Ammonia <=> AMP + Diphosphate + L-Asparagine (R00483, EC 6.3.1.1). Catalysed by aspartate--ammonia ligase: asnA (UMNK88_4556).
  L-Aspartate => L-Asparagine. ATP + L-Aspartate + L-Glutamine + H2O <=> AMP + Diphosphate + L-Asparagine + L-Glutamate (R00578, EC 6.3.5.4). Catalysed by asparagine synthase (glutamine-hydrolysing): asnB (UMNK88_708).
  L-Glutamate => L-Glutamine. ATP + L-Glutamate + Ammonia <=> ADP + Orthophosphate + L-Glutamine (R00253, EC 6.3.1.2). Catalysed by glutamine synthetase: glnA (UMNK88_4703).
  L-Glutamine => L-Glutamate. 2 L-Glutamate + NADP+ <=> L-Glutamine + 2-Oxoglutarate + NADPH + H+ (R00114, EC 1.4.1.13). Catalysed by glutamate synthase (NADPH) large chain: UMNK88_3974; glutamate synthase (NADPH) small chain: UMNK88_3975.
  L-Threonine <=> Glycine. L-Threonine <=> Glycine + Acetaldehyde (R00751, EC 4.1.2.48). Catalysed by threonine aldolase: UMNK88_966.
  Glycine <=> L-Serine. 5,10-Methylenetetrahydrofolate + Glycine + H2O <=> Tetrahydrofolate + L-Serine (R00945, EC 2.1.2.1). Catalysed by glycine hydroxymethyltransferase: UMNK88_3204.
  L-Serine => Pyruvate. L-Serine <=> Pyruvate + Ammonia (R00220, EC 4.3.1.17, 4.3.1.19). Catalysed by L-serine dehydratase: sdaA (UMNK88_2284), sdaA (UMNK88_3482), UMNK88_3867; threonine dehydratase: UMNK88_3872, ilvA.
  2-Oxoglutarate <=> L-Glutamate. L-Alanine + 2-Oxoglutarate <=> Pyruvate + L-Glutamate (R00258, EC 2.6.1.2). Catalysed by alanine-synthesizing transaminase: UMNK88_2840.
  (S)-1-Pyrroline-5-carboxylate => L-Proline. L-Proline + NAD+ <=> (S)-1-Pyrroline-5-carboxylate + NADH + H+ (R01248, EC 1.5.1.2). Catalysed by pyrroline-5-carboxylate reductase: proC.
  O-Phospho-L-serine => L-Cysteine. O-Phospho-L-serine + Hydrogen sulfide <=> L-Cysteine + Orthophosphate (R07274, EC 2.5.1.47). Catalysed by cysteine synthase: cysK.
  O-Acetyl-L-serine => S-Sulfo-L-cysteine. O-Acetyl-L-serine + Thiosulfate <=> S-Sulfo-L-cysteine + Acetate (R03132, EC 2.5.1.144). Catalysed by S-sulfo-L-cysteine synthase (O-acetyl-L-serine-dependent): cysM (UMNK88_3023).
  L-Histidinol => L-Histidine. L-Histidinol + 2 NAD+ + H2O <=> L-Histidine + 2 NADH + 2 H+ (R01158, EC 1.1.1.23). Catalysed by histidinol dehydrogenase: hisD.
  L-Leucine <=> 4-Methyl-2-oxopentanoate. L-Leucine + 2-Oxoglutarate <=> 4-Methyl-2-oxopentanoate + L-Glutamate (R01090, EC 2.6.1.42). Catalysed by branched-chain amino acid aminotransferase: ilvE.

Name of this pathway: Biosynthesis of amino acids - Escherichia coli UMNK88 (ETEC, porcine)
KEGG pathway eun01230
Class: Pathway map

This map presents a modular architecture of the biosynthesis pathways of twenty amino acids, which may be viewed as consisting of the core part and its extensions. The core part is the KEGG module for conversion of three-carbon compounds from glyceraldehyde-3P to pyruvate, together with the pathways around serine and glycine. This KEGG module is the most conserved one in the KEGG MODULE database and is found in almost all the completely sequenced genomes. The extensions are the pathways containing the reaction modules RM001, RM033, RM032, and RM002 for biosynthesis of branched-chain amino acids (left) and basic amino acids (bottom), and the pathways for biosynthesis of histidine and aromatic amino acids (top right). It is interesting to note that the so-called essential amino acids that cannot be synthesized in human and other organisms generally appear in these extensions. Furthermore, the bottom extension of basic amino acids appears to be most divergent containing multiple pathways for lysine biosynthesis and multiple gene sets for arginine biosynthesis.

Modules complete in this genome:
  Valine/isoleucine biosynthesis, pyruvate => valine / 2-oxobutanoate => isoleucine (M00019)
  Serine biosynthesis, glycerate-3P => serine (M00020)
  Cysteine biosynthesis, serine => cysteine (M00021)
  Shikimate pathway, phosphoenolpyruvate + erythrose-4P => chorismate (M00022)
  Tryptophan biosynthesis, chorismate => tryptophan (M00023)
  Phenylalanine biosynthesis, chorismate => phenylpyruvate => phenylalanine (M00024)
  Tyrosine biosynthesis, chorismate => HPP => tyrosine (M00025)
  Histidine biosynthesis, PRPP => histidine (M00026)
  Ornithine biosynthesis, glutamate => ornithine (M00028)
  Citrate cycle, first carbon oxidation, oxaloacetate => 2-oxoglutarate (M00010)
  Glycolysis, core module involving three-carbon compounds (M00002)
  PRPP biosynthesis, ribose-5P => PRPP (M00005)
  Pentose phosphate pathway, non-oxidative phase, fructose-6P => ribose-5P (M00007)
  Proline biosynthesis, glutamate => proline (M00015)
  Lysine biosynthesis, succinyl-DAP pathway, aspartate => lysine (M00016)
  Methionine biosynthesis, aspartate => homoserine => methionine (M00017)
  Threonine biosynthesis, aspartate => homoserine => threonine (M00018)
  Isoleucine biosynthesis, threonine => 2-oxobutanoate => isoleucine (M00570)
  Leucine biosynthesis, 2-oxoisovalerate => 2-oxoisocaproate (M00432)
  Arginine biosynthesis, ornithine => arginine (M00844)
